Vancomycin resistance - Synechocystis sp. PCC 6803 PCC-N
KEGG pathway sys01502
Organism: Synechocystis sp. PCC 6803 PCC-N (Prokaryotes > Bacteria > Cyanobacteriota > Synechocystis)
Projected from a reference pathway through KEGG orthologs, so not all of it need apply to this organism.
Class: Human Diseases > Drug resistance: antimicrobial

## Genes
slr1679 (SYNPCCN_1786): hypothetical protein [K08641; EC 3.4.13.22]
ddlA (SYNPCCN_1100): D-alanine:D-alanine ligase-related protein [K01921; EC 6.3.2.4]
alr (SYNPCCN_2546): alanine racemase [K01775; EC 5.1.1.1]
murF (SYNPCCN_1595): UDP-N-acetylmuramoylalanyl-D-glutamyl-2,6-diamino-pimelate-D-alanyl-D-alanine ligase [K01929; EC 6.3.2.10]
mraY (SYNPCCN_2803): phospho-N-acetylmuramoyl-pentapeptide-transferase [K01000; EC 2.7.8.13]
murG (SYNPCCN_3067): UDP-N-acetylglucosamine-N-acetylmuramyl-(pentapeptide)pyrophosphoryl-undecaprenolN-acetylglucosamine transferase [K02563; EC 2.4.1.227]
sll0034 (SYNPCCN_2832): hypothetical protein [K07260; EC 3.4.17.14]
